Citric Acid Cycle in an organism or community that the file does not name
Subsystem of ModelinRefCondition_f6p_c (bgoli/cbmpy-dev), a genome-scale metabolic model of an organism or community that the file does not name. It holds 7 reactions.
The model file names no subsystems; reactions are grouped by the subsystem or pathway that their identifiers have in BiGG, VMH, KEGG or MetaCyc, so a group may be only a fragment of its pathway.

reaction | equation | compartment | EC | gene rule | PMID
ICDHy: isocitrate dehydrogenase (NADP) | NADP+ + Isocitrate -> CO2 + NADPH + 2-Oxoglutarate | cytosol | - | - | -
OXGDC: 2 oxoglutarate decarboxylase | 2-Oxoglutarate + H+ -> CO2 + Succinic semialdehyde | cytosol | 4.1.1.71 | - | -
SUCD1: Succinate dehydrogenase | Succinate [cytosol] + FAD [cytosol] <-> FADH2 [extracellular space] + Fumarate [cytosol] | several | 1.3.5.1 | - | -
FUM: fumarase | H2O + Fumarate <-> L-Malate | cytosol | 4.2.1.2 | - | -
MDH: malate dehydrogenase | NAD+ + L-Malate <-> H+ + NADH + Oxaloacetate | cytosol | 1.1.1.299, 1.1.1.37 | - | -
CS: citrate synthase | H2O + Acetyl-CoA + Oxaloacetate -> H+ + CoA + Citrate | cytosol | 2.3.3.1, 2.3.3.16, 2.3.3.3 | - | -
SUCOAS: succinyl-CoA synthetase (ADP-forming) | ATP + CoA + Succinate <-> ADP + Phosphate + Succinyl-CoA | cytosol | 6.2.1.5 | - | -